Carbon fixation in photosynthetic organisms in Hafnia paralvei (metagenomic species pangenome msp_1331)
Subsystem of Gut microbiome atlas model msp_1331, a genome-scale metabolic model of Hafnia paralvei (metagenomic species pangenome msp_1331). It holds 3 reactions.
The model file names no subsystems; reactions are grouped by the subsystem or pathway that their identifiers have in BiGG, VMH, KEGG or MetaCyc, so a group may be only a fragment of its pathway.

1. D-Ribulose 1,5-bisphosphate carboxy-lyase (dimerizing) (rxn00018), EC 4.1.1.39
   H2O + CO2 + D-Ribulose 1,5-bisphosphate => 2 H+ + 2 3-Phosphoglycerate  (cytosol)

2. D-Fructose 6-phosphate:D-glyceraldehyde-3-phosphate glycolaldehyde (rxn00785), EC 2.2.1.1
   D-fructose-6-phosphate + Glyceraldehyde3-phosphate <=> D-Xylulose5-phosphate + D-Erythrose4-phosphate  (cytosol)

3. Sedoheptulose 1,7-bisphosphate D-glyceraldehyde-3-phosphate-lyase (rxn01334), EC 4.1.2.13
   Sedoheptulose 1,7-bisphosphate <=> Glycerone-phosphate + D-Erythrose4-phosphate  (cytosol)